Model Exported from COBRA Toolbox (emilpaulitz/PCM): MetaCyc:ornithine-citrulline shuttle
Organism: Arabidopsis thaliana
3 reactions and 17 genes.

1. Carbamoyl-phosphate:L-ornithine carbamoyltransferase (R01398), EC 2.1.3.3
   L-Ornithine + Carbamoyl phosphate <-> Orthophosphate + L-Citrulline  (chloroplast)
   Genes: OTC [AT1G75330] or lcl_NC_003070.9_prot_NP_177667.1_11562

2. CBP synthase (CBPS_h), EC 6.3.5.5
   H2O, water + 2 Adenosine 5-triphosphate + Glutamine + Bicarbonate -> 2 Adenosine 5-diphosphate + Orthophosphate + Glutamate + 2 H+, proton + Carbamoyl phosphate  (chloroplast)
   Genes: lcl_NC_003070.9_prot_NP_564338.1_5413 and (lcl_NC_003074.8_prot_NP_001078218.1_5213 or lcl_NC_003074.8_prot_NP_566824.1_5214)

3. Gln synthetase (GlnS_h), EC 6.3.1.2
   Adenosine 5-triphosphate + Ammonia + Glutamate -> Adenosine 5-diphosphate + Orthophosphate + Glutamine + H+, proton  (chloroplast)
   Genes: GS2 [AT5G35630] or lcl_NC_003070.9_prot_NP_001031240.1_9928 or lcl_NC_003070.9_prot_NP_001185327.1_9927 or lcl_NC_003070.9_prot_NP_175280.1_6962 or lcl_NC_003070.9_prot_NP_176794.1_9926 or lcl_NC_003074.8_prot_NP_188409.1_3329 or lcl_NC_003076.8_prot_NP_001031969.1_5068 or lcl_NC_003076.8_prot_NP_001078639.1_5066 or lcl_NC_003076.8_prot_NP_001331815.1_2822 or lcl_NC_003076.8_prot_NP_198413.1_5067 or lcl_NC_003076.8_prot_NP_198576.1_5373 or lcl_NC_003076.8_prot_NP_568335.1_2821